One subsystem of Lactobacillus reuteri strain 105w (Tjmoutinho/Lactobacillus), a genome-scale metabolic model of Limosilactobacillus reuteri: 18 reactions and 14 genes.
The model file names no subsystems; reactions are grouped by the subsystem or pathway that their identifiers have in BiGG, VMH, KEGG or MetaCyc, so a group may be only a fragment of its pathway.

1. ATP:L-glutamate 5-phosphotransferase, EC 2.7.2.11
   ATP + L-Glutamate <-> ADP + L-Glutamyl 5-phosphate  (cytosol)
   Genes: 1598_._339_._peg_._320

2. L-glutamate-5-semialdehyde:NADP+ 5-oxidoreductase (phosphorylating), EC 1.2.1.41
   NADPH + H+ + L-Glutamyl 5-phosphate -> NADP + Phosphate + L-Glutamate5-semialdehyde  (cytosol)
   Genes: 1598_._339_._peg_._319

3. L-glutamate 5-semialdehyde dehydratase (spontaneous)
   L-Glutamate5-semialdehyde -> H2O + H+ + 1-Pyrroline-5-carboxylate  (cytosol)

4. L-Proline:NADP+ 5-oxidoreductase, EC 1.5.1.2
   NADP + L-Proline <-> NADPH + 2 H+ + 1-Pyrroline-5-carboxylate  (cytosol)
   Genes: 1598_._339_._peg_._1102 or 1598_._339_._peg_._318

5. L-Proline:NAD+ 5-oxidoreductase, EC 1.5.1.2
   NAD + L-Proline <-> NADH + 2 H+ + 1-Pyrroline-5-carboxylate  (cytosol)
   Genes: 1598_._339_._peg_._1102 or 1598_._339_._peg_._318

6. L-Ornithine:2-oxo-acid aminotransferase, EC 2.6.1.13
   L-Glutamate + L-Glutamate5-semialdehyde -> 2-Oxoglutarate + Ornithine  (cytosol)

7. L-ornithine carboxy-lyase (putrescine-forming), EC 4.1.1.17
   Ornithine + H+ -> CO2 + Putrescine  (cytosol)
   Genes: 1598_._339_._peg_._701

8. N2-Acetyl-L-ornithine amidohydrolase, EC 3.5.1.14, 3.5.1.16
   H2O + N-Acetylornithine <-> Acetate + Ornithine  (cytosol)
   Genes: 1598_._339_._peg_._2028 or 1598_._339_._peg_._812

9. Carbamoyl-phosphate:L-ornithine carbamoyltransferase, EC 2.1.3.3
   Ornithine + Carbamoylphosphate -> Phosphate + H+ + Citrulline  (cytosol)
   Genes: 1598_._339_._peg_._217

10. Creatinine iminohydrolase, EC 3.5.4.1, 3.5.4.21
   H2O + H+ + Creatinine <-> NH3 + N-Methylhydantoin  (cytosol)
   Genes: 1598_._339_._peg_._97

11. 1-Pyrroline-4-hydroxy-2-carboxylate aminohydrolase (decyclizing), EC 3.5.4.22
   NH3 + 2,5-Dioxopentanoate -> H2O + H+ + 1-Pyrroline-4-hydroxy-2-carboxylate  (cytosol)
   Genes: 1598_._339_._peg_._95

12. gamma-glutamyl-gamma aminobutyric acid dehydrogenase, EC 1.2.1.-
   H2O + NADP + gamma-glutamyl-gamma-butyraldehyde -> NADPH + 2 H+ + gamma-Glutamyl-GABA  (cytosol)
   Genes: 1598_._339_._peg_._695

13. L-Arginine iminohydrolase, EC 3.5.3.6
   H2O + L-Arginine -> NH3 + Citrulline  (cytosol)
   Genes: 1598_._339_._peg_._203 or 1598_._339_._peg_._203

14. 4-Guanidinobutanamide amidohydrolase, EC 3.5.1.4
   H2O + 4-Guanidinobutanamide -> NH3 + 4-Guanidinobutanoate  (cytosol)
   Genes: 1598_._339_._peg_._321

15. 4-Guanidinobutanoate amidinohydrolase, EC 3.5.3.7
   H2O + 4-Guanidinobutanoate <-> Urea + GABA  (cytosol)
   Genes: 1598_._339_._peg_._2134

16. 4-aminobutanal:NAD+ 1-oxidoreductase, EC 1.2.1.-, 1.2.1.19, 1.2.1.3
   H2O + NAD + 4-Aminobutanal -> NADH + 2 H+ + GABA  (cytosol)
   Genes: 1598_._339_._peg_._695

17. rxn05126, EC 1.2.1.-
   H2O + NAD + gamma-glutamyl-gamma-butyraldehyde -> NADH + 2 H+ + gamma-Glutamyl-GABA  (cytosol)
   Genes: 1598_._339_._peg_._695

18. N2-succinyl-L-arginine iminohydrolase (decarboxylating), EC 2.6.1.69, 3.5.3.23
   2 H2O + 2 H+ + N2-Succinyl-L-arginine -> CO2 + 2 NH3 + N2-Succinyl-L-ornithine  (cytosol)
   Genes: 1598_._339_._peg_._203

Genes: 1598_._339_._peg_._320, 1598_._339_._peg_._97, 1598_._339_._peg_._701, 1598_._339_._peg_._95, 1598_._339_._peg_._695, 1598_._339_._peg_._203, 1598_._339_._peg_._321, 1598_._339_._peg_._2134, 1598_._339_._peg_._1102, 1598_._339_._peg_._318, 1598_._339_._peg_._2028, 1598_._339_._peg_._812, 1598_._339_._peg_._319, 1598_._339_._peg_._217

Subsystem: Arginine and proline metabolism